Pathway: Carbon metabolism - Metamycoplasma faucium
KEGG pathway mfau01200
Organism: Metamycoplasma faucium (Prokaryotes > Bacteria > Mycoplasmatota > Metamycoplasma)
Genes are placed on KEGG's reference pathway by orthology. The organism may not use every step.
Only part of this genome's gene assignments is listed here.
Class: Pathway map

[Glycolysis, core module involving three-carbon compounds (module M00002, complete in this genome)]
Step 1: Glycerone phosphate <=> D-Glyceraldehyde 3-phosphate. Reaction R01015.
Step 2: D-Glyceraldehyde 3-phosphate <=> 3-Phospho-D-glyceroyl phosphate. D-Glyceraldehyde 3-phosphate + Orthophosphate + NAD+ <=> 3-Phospho-D-glyceroyl phosphate + NADH + H+ (R01061, EC 1.2.1.12). Catalysed by glyceraldehyde 3-phosphate dehydrogenase (phosphorylating): gap (LQ356_00040).
Step 3: 3-Phospho-D-glyceroyl phosphate <=> 3-Phospho-D-glycerate. ATP + 3-Phospho-D-glycerate <=> ADP + 3-Phospho-D-glyceroyl phosphate (R01512, EC 2.7.2.3). Catalysed by phosphoglycerate kinase: LQ356_02225.
Step 4: 3-Phospho-D-glycerate <=> 2-Phospho-D-glycerate. 2-Phospho-D-glycerate <=> 3-Phospho-D-glycerate (R01518, EC 5.4.2.12). Catalysed by 2,3-bisphosphoglycerate-independent phosphoglycerate mutase: gpmI (LQ356_02940).
Step 5: 2-Phospho-D-glycerate <=> Phosphoenolpyruvate. 2-Phospho-D-glycerate <=> Phosphoenolpyruvate + H2O (R00658, EC 4.2.1.11). Catalysed by enolase 1/2/3: eno (LQ356_01600).
Step 6: Phosphoenolpyruvate => Pyruvate. ATP + Pyruvate <=> ADP + Phosphoenolpyruvate (R00200, EC 2.7.1.40). Catalysed by pyruvate kinase: pyk (LQ356_01055).

[Further reactions]
  D-Xylulose 5-phosphate <=> D-Ribulose 5-phosphate. D-Ribulose 5-phosphate <=> D-Xylulose 5-phosphate (R01529, EC 5.1.3.1). Catalysed by ribulose-phosphate 3-epimerase: LQ356_00345.
  Glycine => L-Serine. 5,10-Methylenetetrahydrofolate + Glycine + H2O <=> Tetrahydrofolate + L-Serine (R00945, EC 2.1.2.1). Catalysed by glycine hydroxymethyltransferase: LQ356_00435.

[Modules complete in this genome]
  Glycolysis, core module involving three-carbon compounds (M00002)
